Aromatic Acid Breakdown in Streptomyces albus DSM 41398
Subsystem of EMBL GEMs Streptomyces albus DSM 41398, a genome-scale metabolic model of Streptomyces albus DSM 41398. It holds 3 reactions and 3 genes.
The model file names no subsystems; reactions are grouped by the subsystem or pathway that their identifiers have in BiGG, VMH, KEGG or MetaCyc, so a group may be only a fragment of its pathway.

reaction | equation | compartment | EC | gene rule | PMID
3HOXPACt2pp: HPA permease | H+ [periplasm] + 3 Hydroxyphenylacetic acid [periplasm] -> H+ [cytosol] + 3 Hydroxyphenylacetic acid [cytosol] | several | - | WP_052481990.1 or WP_078844684.1 | -
3HPAOX: HPA monooxygenase | H+ + NADH + O2 + 3 Hydroxyphenylacetic acid -> H2O + NAD+ + 3-4-Dihydroxyphenylacetate | cytosol | 1.14.14.9 | - | -
PACt1: Phenylacetic acid transport via outer membrane porin | Phenylacetic acid [extracellular space] <-> Phenylacetic acid [periplasm] | several | - | WP_040249083.1 | -